One subsystem of AGORA2 Streptococcus pneumoniae TIGR4, a genome-scale metabolic model of Streptococcus pneumoniae TIGR4, version 2.01: 20 reactions and 21 genes.

1. Methyltransferase, EC 2.1.1.-
   5 Methyltetrahydropteroyltri L glutamate + S-Adenosyl-L-homocysteine + proton ⇌ S-Adenosyl-L-methionine + Tetrahydropteroyltri L glutamate  (cytosol)
   Genes: SP_RS02900

2. S-adenosylhomocysteine nucleosidase reversible, EC 3.2.2.9
   S-Adenosyl-L-homocysteine + Water ⇌ Adenine + S-Ribosyl-L-homocysteine  (cytosol)
   Genes: SP_RS04915 and SP_RS04915

3. S-ribosylhomocysteine cleavage enzyme, EC 4.4.1.21
   S-Ribosyl-L-homocysteine → 4,5-dihydroxy-2,3-pentanedione + L-homocysteine  (cytosol)
   Genes: SP_RS01655

4. O-Acetyl-L-homoserine acetate-lyase, EC 2.5.1.49
   O-Acetyl-L-homoserine + Reduced thioredoxin + thiosulfate(2-) ⇌ Acetate + proton + L-homocysteine + Sulfite + Oxidized thioredoxin  (cytosol)
   Genes: SP_RS12165

5. cysteine synthase (Thiosulfate), EC 2.5.1.47
   O-Acetyl-L-serine + Reduced thioredoxin + thiosulfate(2-) ⇌ Acetate + L-cysteine + proton + Sulfite + Oxidized thioredoxin  (cytosol)
   Genes: SP_RS11285

6. Cysteine Desulfhydrase, EC 4.4.1.1
   L-cysteine + Water → Hydrogen sulfide + Ammonium + Pyruvate  (cytosol)
   Genes: SP_RS03305

7. O-acetylhomoserine (thiol)-lyase, EC 2.5.1.49
   O-Acetyl-L-homoserine + Hydrogen sulfide → Acetate + proton + L-homocysteine  (cytosol)
   Genes: 170187.11.1256.peg or 170187.11.1257.peg

8. Cystathionine Beta-Synthase, EC 4.2.1.22
   L-homocysteine + L-serine → L-cystathionine + Water  (cytosol)
   Genes: 170187.11.2307_5.peg

9. cystathionine b-lyase, EC 4.4.1.8
   L-cystathionine + Water → L-homocysteine + Ammonium + Pyruvate  (cytosol)
   Genes: 170187.11.702_18.peg

10. 5 methyltetrahydropteroyltriglutamate homocysteine S methyltransferase, EC 2.1.1.14
   5 Methyltetrahydropteroyltri L glutamate + L-homocysteine → L-methionine + Tetrahydropteroyltri L glutamate  (cytosol)
   Genes: 170187.11.610_18.peg

11. Methionine Adenosyltransferase, EC 2.5.1.6
   ATP + Water + L-methionine → S-Adenosyl-L-methionine + hydrogenphosphate + Diphosphate  (cytosol)
   Genes: SP_RS03725

12. L-methionine-S-oxide reductase, reversible, EC 1.8.4.13, 1.8.4.14
   L-Methionine Sulfoxide + Reduced thioredoxin ⇌ Water + L-methionine + Oxidized thioredoxin  (cytosol)
   Genes: SP_RS03240 or SP_RS06650

13. O-succinylhomoserine lyase reversible, EC 4.2.99.9
   L-cysteine + O-Succinyl-L-homoserine ⇌ L-cystathionine + proton + Succinate  (cytosol)
   Genes: SP_RS07510

14. cysteine synthase, EC 2.5.1.47
   O-Acetyl-L-serine + Hydrogen sulfide → Acetate + L-cysteine + proton  (cytosol)
   Genes: 170187.11.2307_5.peg

15. O-Acetyl-L-homoserine succinate-lyase (adding cysteine), EC 2.5.1.48
   O-Acetyl-L-homoserine + L-cysteine → Acetate + L-cystathionine + proton  (cytosol)
   Genes: 170187.11.1580.peg

16. O-succinylhomoserine lyase (H2S), irreversible, EC 4.2.99.9
   Hydrogen sulfide + O-Succinyl-L-homoserine → proton + L-homocysteine + Succinate  (cytosol)
   Genes: SP_RS12165

17. homoserine O-succinyltransferase, EC 2.3.1.46
   L-homoserine + Succinyl-CoA → Coenzyme A + O-Succinyl-L-homoserine  (cytosol)
   Genes: 170187.11.1631.peg

18. O-succinylhomoserine lyase (elimination)
   Water + O-Succinyl-L-homoserine → 2-Oxobutanoate + proton + Ammonium + Succinate  (cytosol)
   Genes: SP_RS07510

19. Serine acetyltransferase (EC 2.3.1.30)
   Acetyl-CoA + L-serine → O-Acetyl-L-serine + Coenzyme A  (cytosol)
   Genes: 170187.11.2181_3.peg or 170187.11.613_1.peg

20. L-Serine Ammonia-Lyase Ec:4.3.1.17
   L-serine → Ammonium + Pyruvate  (cytosol)
   Genes: SP_RS00535 and SP_RS00540

Subsystem: Methionine and cysteine metabolism